Sulfur cycle - Halosimplex rubrum
KEGG pathway hrr01320
Organism: Halosimplex rubrum (Prokaryotes > Archaea > Methanobacteriota > Halosimplex)
Derived from the reference map by orthology, which does not show that the pathway is active here.
Class: Pathway map

Sulfur is one of the six most common chemical elements CHNOPS that constitute living organisms. This map shows a biogeochemical cycle of sulfur compounds and how different microorganisms are responsible for chemical transformations under different environments including atmospheric, hydrospheric and lithospheric environments. Details of chemical reactions and responsible enzymes are shown in map00920 for Sulfur metabolism. Here chemical transformations are represented by KEGG modules, including sulfur reduction from elemental sulfur to hydrogen sulfide by sulfur-reducing bacteria and archaea, sulfide oxidation from hydrogen sulfide to elemental sulfur by sulfur-oxidizing phototrophs, sulfur oxidataion from thiosulfate to sulfate by sulfur-oxidizing chemotrophs, dissimilatory sulfate reduction by sulfate-reducing bacteria and archaea, and assimilatory sulfate reduction by both prokaryotes and eukaryotes excluding animals.

## Reactions
* 3'-Phosphoadenylyl sulfate => Sulfite. Thioredoxin + 3'-Phosphoadenylyl sulfate <=> Thioredoxin disulfide + Sulfite + Adenosine 3',5'-bisphosphate (R02021, EC 1.8.4.8). Catalysed by phosphoadenosine phosphosulfate reductase: HZS55_20630.
* Hydrogen sulfide => L-Cysteine. O-Acetyl-L-serine + Hydrogen sulfide <=> L-Cysteine + Acetate (R00897, EC 2.5.1.47). Catalysed by cysteine synthase: cysK (HZS55_07600), HZS55_16750.

## Modules complete in this genome
* Cysteine biosynthesis, serine => cysteine (M00021)
